Organism: Bos taurus
Category: Metabolite Pathway / Metabolic
Propagated by homology from SMP0034442

Summary:
A triglyceride (TG, triacylglycerol, TAG, or triacylglyceride) is an ester derived from glycerol and three fatty acids. Triglycerides are the main constituents of body fat in humans and other animals, as well as vegetable fat. They are also present in the blood to enable the bidirectional transference of adipose fat and blood glucose from the liver, and are a major component of human skin oils. (Wikipedia) De novo biosynthesis of triglycerides is also known as the phosphatidic acid pathway, and it is mainly associated with the liver and adipose tissue. All membrane-localized enzymes are coloured dark green in the image. First, dihydroxyacetone phosphate (or glycerone phosphate) from glycolysis is used by the cytosolic enzyme glycerol-3-phosphate dehydrogenase [NAD(+)] to synthesize sn-glycerol 3-phosphate. Second, the mitochondrial outer membrane enzyme glycerol-3-phosphate acyltransferase esterifies an acyl-group to the sn-1 position of sn-glycerol 3-phosphate to form 1-acyl-sn-glycerol 3-phosphate (lysophosphatidic acid or LPA). The next three steps are localized to the endoplasmic reticulum membrane. The enzyme 1-acyl-sn-glycerol-3-phosphate acyltransferase converts LPA into phosphatidic acid (1,2-diacyl-sn-glycerol 3-phosphate) by esterifying an acyl-group to the sn-2 position of the glycerol backbone. Next, magnesium-dependent phosphatidate phosphatase catalyzes the conversion of phosphatidic acid into diacylglycerol. Last, the enzyme diacylglycerol O-acyltransferase synthesizes triacylglycerol from diacylglycerol and a fatty acyl-CoA.

Reactions among these elements:
1. Dihydroxyacetone phosphate + NADH => Glycerol 3-phosphate + NAD; enzyme: Glycerol-3-phosphate dehydrogenase [NAD(+)], cytoplasmic (GPD1)
2. Gondoyl-CoA + Glycerol 3-phosphate => Coenzyme A + LysoPA(20:1(11Z)/0:0); enzyme: Glycerol-3-phosphate acyltransferase (GNPAT)
3. LysoPA(20:1(11Z)/0:0) + Eicosanoyl-CoA => Coenzyme A + PA(20:1(11Z)/20:0); enzyme: 1-Acyl-sn-glycerol-3-phosphate acyltransferase
4. PA(20:1(11Z)/20:0) + Water => DG(20:1(11Z)/20:0/0:0) + Phosphate; enzyme: Phosphatidate phosphatase
5. DG(20:1(11Z)/20:0/0:0) + Eicosadienoyl-CoA => TG(20:1(11Z)/20:0/20:2(11Z,14Z)) + Coenzyme A; enzyme: Diacylglycerol O-acyltransferase

Proteins:
Glycerol-3-phosphate dehydrogenase [NAD(+)], cytoplasmic (GPD1, Q5EA88)

Metabolites:
Coenzyme A; DG(20:1(11Z)/20:0/0:0); Dihydroxyacetone phosphate; Eicosadienoyl-CoA; Eicosanoyl-CoA; Glycerol 3-phosphate; Gondoyl-CoA; Hydrogen Ion; LysoPA(20:1(11Z)/0:0); NAD; NADH; PA(20:1(11Z)/20:0); Phosphate; TG(20:1(11Z)/20:0/20:2(11Z,14Z)); Water

References:
PMID 16305752, PMID 16276094, PMID 11860120, PMID 19393038, PMID 11827942, PMID 12077321

Pathway: De Novo Triacylglycerol Biosynthesis TG(20:1(11Z)/20:0/20:2(11Z,14Z)) (SMP0160119, PW161788)